Arginine and proline metabolism in Lactobacillus amylovorus (strain GRL 1112)
Subsystem of Path2Models BMID000000141700, a genome-scale metabolic model of Lactobacillus amylovorus (strain GRL 1112). It holds 20 reactions and 23 genes.
The model assigns no subsystems; reactions are grouped by the KEGG pathway of their KEGG reaction, so a group may be only a fragment of its pathway. Arrows are two-way because the pipeline did not curate directions.

- H(+) + L-glutamine zwitterion + ADP + phosphate ⇌ NH4(+) + ATP + L-glutamate in the intracellular. L-Glutamate:ammonia ligase (ADP-forming) (EC 6.3.1.2), encoded by LA2_08415 or MetaCyc_GI0Z_1651_MONOMER.
- H2O + L-glutamine zwitterion ⇌ NH4(+) + L-glutamate in the intracellular. L-Glutamine amidohydrolase (EC 1.4.1.13, 1.4.7.1, 3.5.1.2, 3.5.1.38, 4.3.3.6, 6.3.5.4, 6.3.5.5), encoded by LA2_08415 or MetaCyc_GI0Z_173_MONOMER or MetaCyc_GI0Z_1297_MONOMER or MetaCyc_GI0Z_1298_MONOMER or MetaCyc_GI0Z_1570_MONOMER or MetaCyc_GI0Z_1571_MONOMER.
- 2 H(+) + carbamoyl phosphate(2-) + ADP ⇌ CO(2) + NH4(+) + ATP in the intracellular. ATP:carbamate phosphotransferase (EC 2.7.2.2), encoded by LA2_06935 or MetaCyc_GI0Z_1374_MONOMER.
- H(+) + L-ornithinium(1+) ⇌ putrescine + CO(2) in the intracellular. L-ornithine carboxy-lyase (putrescine-forming) (EC 4.1.1.17), encoded by LA2_05210 or MetaCyc_GI0Z_1061_MONOMER.
- 3 H(+) + carbamoyl phosphate(2-) + 2 ADP + phosphate ⇌ CO(2) + NH4(+) + H2O + 2 ATP in the intracellular. Carbon-dioxide:ammonia ligase (ADP-forming,carbamate-phosphorylating) (EC 6.3.4.16), encoded by LA2_06935.
- H2O + L-argininium(1+) ⇌ NH4(+) + L-citrulline zwitterion in the intracellular. L-Arginine iminohydrolase (EC 3.5.3.15, 3.5.3.6), encoded by LA2_06945 or MetaCyc_GI0Z_1376_MONOMER.
- H(+) + L-citrulline zwitterion + phosphate ⇌ L-ornithinium(1+) + carbamoyl phosphate(2-) in the intracellular. Carbamoyl-phosphate:L-ornithine carbamoyltransferase (EC 2.1.3.3), encoded by LA2_06940 or MetaCyc_GI0Z_1375_MONOMER.
- 4 H2O + 2 L-citrulline zwitterion + 2 nitric oxide + 3 NADP(+) ⇌ H(+) + 4 dioxygen + 3 NADPH + 2 L-argininium(1+) in the intracellular. L-Arginine,NADPH:oxygen oxidoreductase (nitric-oxide-forming) (EC 1.14.13.165, 1.14.13.39), encoded by LA2_06945.
- L-argininium(1+) + fumarate(2-) ⇌ (N(omega)-L-arginino)succinate(1-) in the intracellular. 2-(Nomega-L-arginino)succinate arginine-lyase (fumarate-forming) (EC 4.3.2.1), encoded by MetaCyc_GI0Z_973_MONOMER.
- H(+) + diphosphate(3-) + AMP + (N(omega)-L-arginino)succinate(1-) ⇌ L-citrulline zwitterion + ATP + L-aspartate(1-) in the intracellular. L-Citrulline:L-aspartate ligase (AMP-forming) (EC 6.3.4.5), no gene assigned.
- H2O + 4-guanidiniumylbutanamide(1+) ⇌ 4-guanidinobutanoic acid zwitterion + NH4(+) in the intracellular. 4-Guanidinobutanamide amidohydrolase (EC 3.5.1.4), encoded by MetaCyc_GI0Z_1786_MONOMER.
- H(+) + H(+) + NADH(2-) + (S)-1-pyrroline-5-carboxylate ⇌ L-proline + NAD(+) in the intracellular. L-Proline:NAD+ 5-oxidoreductase (EC 1.5.1.2, 1.5.99.8), encoded by LA2_06215.
- H(+) + H(+) + NADH(2-) + 1-pyrroline-3-hydroxy-5-carboxylate ⇌ NAD(+) + trans-4-hydroxy-L-proline zwitterion in the intracellular. trans-4-Hydroxy-L-proline:NAD+ 5-oxidoreductase (EC 1.5.1.12, 1.5.1.2), encoded by LA2_06215.
- H(+) + H(+) + NADPH + 1-pyrroline-3-hydroxy-5-carboxylate ⇌ NADP(+) + trans-4-hydroxy-L-proline zwitterion in the intracellular. trans-4-Hydroxy-L-proline:NADP+ 5-oxidoreductase (EC 1.5.1.12, 1.5.1.2), encoded by LA2_06215.
- H(+) + FADH2 + 1-pyrroline-3-hydroxy-5-carboxylate ⇌ trans-4-hydroxy-L-proline zwitterion + FAD in the intracellular. trans-4-Hydroxy-L-proline:(acceptor) oxidoreductase (EC 1.5.-.-, 1.5.1.12, 1.5.99.8), encoded by LA2_06215.
- 2 H(+) + (S)-1-pyrroline-5-carboxylate + NADPH ⇌ L-proline + NADP(+) in the intracellular. L-Proline:NADP+ 5-oxidoreductase (EC 1.5.1.2), encoded by LA2_06215 or MetaCyc_GI0Z_1250_MONOMER.
- H2O + a peptide ⇌ L-proline + a peptide in the intracellular. R00135 (EC 3.4.11.5), encoded by LA2_00545 or LA2_05385 or LA2_09325.
- H(+) + AH2 + (S)-1-pyrroline-5-carboxylate ⇌ L-proline + an oxidized electron acceptor in the intracellular. L-proline:(acceptor) oxidoreductase (EC 1.5.99.8), encoded by LA2_06215.
- 2 H(+) + NADH(2-) + 4-acetamidobutanoate ⇌ 4-acetamidobutanal + H2O + NAD(+) in the intracellular. N4-Acetylaminobutanal:NAD+ oxidoreductase (EC 1.2.1.3), encoded by MetaCyc_GI0Z_1811_MONOMER.
- H(+) + H2O + (S)-1-pyrroline-5-carboxylate ⇌ L-glutamic 5-semialdehyde zwitterion in the intracellular. R03314, no gene assigned.

Genes: LA2_06935, MetaCyc_GI0Z_1374_MONOMER, LA2_08415, MetaCyc_GI0Z_1651_MONOMER, LA2_06940, MetaCyc_GI0Z_1375_MONOMER, LA2_06215, MetaCyc_GI0Z_1250_MONOMER, LA2_00545, LA2_05385, LA2_09325, LA2_05210, MetaCyc_GI0Z_1061_MONOMER, LA2_06945, MetaCyc_GI0Z_1376_MONOMER, MetaCyc_GI0Z_173_MONOMER, MetaCyc_GI0Z_1297_MONOMER, MetaCyc_GI0Z_1298_MONOMER, MetaCyc_GI0Z_1570_MONOMER, MetaCyc_GI0Z_1571_MONOMER, MetaCyc_GI0Z_973_MONOMER, MetaCyc_GI0Z_1811_MONOMER, MetaCyc_GI0Z_1786_MONOMER